Supplementary File S3 iTery101_v2 Genome Scale Reconstruction (boylelab/Joseph-Gardner-Dissertation): Metabolism of cofactors and vitamins or Pantothenate and CoA metabolism
Organism: an organism or community that the file does not name
6 reactions and 3 genes.

reaction | equation | compartment | EC | gene rule | PMID
VIT_4PPNTO: ATP:pantothenate 4'-phosphotransferase | ATP + (R)-pantothenate => H+ + ADP + 4-phosphopantothenate | cytosol | 2.7.1.33 | - | -
NUC_BPPCDXA: (R)-4'-Phosphopantothenate:L-cysteine ligase | L-Cysteine + 4-phosphopantothenate + ATP => Inorganic Diphosphate + AMP + R-4'-Phosphopantothenoyl-L-cysteine | cytosol | 6.3.2.5 | Tery_2643 | -
CAR_PPNTES: N-[(R)-4'-Phosphopantothenoyl]-L-cysteine carboxy-lyase | H+ + R-4'-Phosphopantothenoyl-L-cysteine => CO2 + Phosphopantetheine | cytosol | 4.1.1.36 | Tery_2643 | -
CAR_PPANTAT: ATP:pantetheine-4'-phosphate adenylyltransferase | H+ + ATP + Phosphopantetheine <=> Inorganic Diphosphate + Dephospho-CoA | cytosol | 2.7.7.3 | Tery_1572 | -
CAR_dCoAKIN: ATP:dephospho-CoA 3'-phosphotransferase | Dephospho-CoA + ATP => ADP + H+ + Coenzyme_A | cytosol | 2.7.1.24 | Tery_0362 | -
NUC_BPPCDXC: phosphopantothenate-cysteine ligase | CTP + L-Cysteine + 4-phosphopantothenate => CMP + Inorganic Diphosphate + R-4'-Phosphopantothenoyl-L-cysteine | cytosol | 6.3.2.5 | Tery_2643 | -

Genes: Tery_0362, Tery_1572, Tery_2643